# Cardiolipin Biosynthesis CL(i-12:0/i-24:0/i-19:0/a-17:0)[rac] (SMP0495187)

Organism: Homo sapiens
Category: Metabolite Pathway / Metabolic

## Summary
Cardiolipin (CL) is an important component of the inner mitochondrial membrane where it constitutes about 20% of the total lipid composition. It is essential for the optimal function of numerous enzymes that are involved in mitochondrial energy metabolism (Wikipedia). Cardiolipin biosynthesis occurs mainly in the mitochondria, but there also exists an alternative synthesis route for CDP-diacylglycerol that takes place in the endoplasmic reticulum. This second route may supplement this pathway. All membrane-localized enzymes are coloured dark green in the image. First, dihydroxyacetone phosphate (or glycerone phosphate) from glycolysis is used by the cytosolic enzyme glycerol-3-phosphate dehydrogenase [NAD(+)] to synthesize sn-glycerol 3-phosphate. Second, the mitochondrial outer membrane enzyme glycerol-3-phosphate acyltransferase esterifies an acyl-group to the sn-1 position of sn-glycerol 3-phosphate to form 1-acyl-sn-glycerol 3-phosphate (lysophosphatidic acid or LPA). Third, the enzyme 1-acyl-sn-glycerol-3-phosphate acyltransferase converts LPA into phosphatidic acid (PA or 1,2-diacyl-sn-glycerol 3-phosphate) by esterifying an acyl-group to the sn-2 position of the glycerol backbone. PA is then transferred to the inner mitochondrial membrane to continue cardiolipin synthesis. Fourth, magnesium-dependent phosphatidate cytidylyltransferase catalyzes the conversion of PA into CDP-diacylglycerol. Fifth, CDP-diacylglycerol--glycerol-3-phosphate 3-phosphatidyltransferase synthesizes phosphatidylglycerophosphate (PGP). Sixth, phosphatidylglycerophosphatase and protein-tyrosine phosphatase dephosphorylates PGP to form phosphatidylglycerol (PG). Last, cardiolipin synthase catalyzes the synthesis of cardiolipin by transferring a phosphatidyl group from a second CDP-diacylglycerol to PG. It requires a divalent metal cation cofactor.

## Reactions among these elements
1. Dihydroxyacetone phosphate + NADH => Glycerol 3-phosphate + NAD; catalysed by Glycerol-3-phosphate dehydrogenase [NAD(+)], cytoplasmic (GPD1)
2. Isododecanoyl-CoA + Glycerol 3-phosphate => Coenzyme A + LysoPA(i-12:0/0:0); catalysed by Glycerol-3-phosphate acyltransferase (GPAM)
3. LysoPA(i-12:0/0:0) + Isotetracosanoyl-CoA => PA(i-12:0/i-24:0) + Coenzyme A; catalysed by 1-Acyl-sn-glycerol-3-phosphate acyltransferase epsilon (AGPAT5)
4. Cytidine triphosphate + PA(i-12:0/i-24:0) => Pyrophosphate + CDP-DG(i-12:0/i-24:0); catalysed by Phosphatidate cytidylyltransferase 2 (CDS2)
5. CDP-DG(i-12:0/i-24:0) + Glycerol 3-phosphate => PGP(i-12:0/i-24:0) + Cytidine monophosphate; catalysed by CDP-diacylglycerol--glycerol-3-phosphate 3-phosphatidyltransferase, mitochondrial (PGS1)

## Proteins
Glycerol-3-phosphate dehydrogenase [NAD(+)], cytoplasmic (GPD1, P21695); 1-Acyl-sn-glycerol-3-phosphate acyltransferase epsilon (AGPAT5, Q9NUQ2); Phosphatidate cytidylyltransferase 2 (CDS2, O95674); CDP-diacylglycerol--glycerol-3-phosphate 3-phosphatidyltransferase, mitochondrial (PGS1, Q32NB8); Phosphatidylglycerophosphatase and protein-tyrosine phosphatase 1 (PTPMT1, Q8WUK0); Cardiolipin synthase (CRLS1, Q9UJA2); Glycerol-3-phosphate acyltransferase

## Genes in the diagram
GPAM

## Metabolites
CDP-DG(i-12:0/i-24:0); CDP-DG(i-19:0/a-17:0); Coenzyme A; Cytidine monophosphate; Cytidine triphosphate; Dihydroxyacetone phosphate; Glycerol 3-phosphate; Hydrogen Ion; Isododecanoyl-CoA; Isotetracosanoyl-CoA; LysoPA(i-12:0/0:0); NAD; NADH; PA(i-12:0/i-24:0); PG(16:0/16:0); PGP(i-12:0/i-24:0); Phosphate; Pyrophosphate; Water

## References
PMID 16678169, PMID 21173190, PMID 22409430, PMID 16460752, PMID 18238778, PMID 24549054, PMID 7772607, PMID 14702039, PMID 17974005